One subsystem of Path2Models BMID000000141221, a genome-scale metabolic model of Pectobacterium carotovorum subsp. carotovorum (strain PC1): 3 reactions and 2 genes.
The model assigns no subsystems; reactions are grouped by the KEGG pathway of their KEGG reaction, so a group may be only a fragment of its pathway. Arrows are two-way because the pipeline did not curate directions.

reaction | equation | compartment | EC | gene rule | PMID
R08042 | H2O + 2-hydroxylamino-4,6-dinitrotoluene + 2 NAD(+) <=> 2 H(+) + 2 NADH(2-) + 2,4,6-trinitrotoluene | intracellular | 1.-.-.- | PC1_1477 or PC1_1689 | -
R08017 | 2 H(+) + 2 NADH(2-) + 2,4,6-trinitrotoluene <=> 4-hydroxylamino-2,6-dinitrotoluene + H2O + 2 NAD(+) | intracellular | 1.-.-.- | PC1_1477 or PC1_1689 | -
R08014 | 2 H(+) + 2,4,6-trinitrotoluene + 2 NADPH <=> 4-hydroxylamino-2,6-dinitrotoluene + H2O + 2 NADP(+) | intracellular | 1.-.-.-, 1.7.1.- | PC1_1477 or PC1_1689 | -

Subsystem: Nitrotoluene degradation